817.86 (emmamglass/PATHGENN): One carbon pool by folate
Organism: Bacteroides fragilis
17 reactions and 14 genes.
The model file names no subsystems; reactions are grouped by the subsystem or pathway that their identifiers have in BiGG, VMH, KEGG or MetaCyc, so a group may be only a fragment of its pathway.
The model names genes by KEGG entries, such as lpil:LIP_0154. These are probably homologs, not this organism's own genes.

reaction | equation | compartment | EC | gene rule | PMID
rxn32228_c: 5-Formyltetrahydrofolate Cyclo-Ligase | 5-Formyltetrahydrofolate + ATP => ADP + Phosphate + 5-10-Methenyltetrahydrofolate | cytosol | 6.3.3.2 | lpil:LIP_0154 or bfb:VU15_04100 | -
rxn35343_c: N2-Formyl-N1-(5-phospho-D-ribosyl)glycinamide formyltransferase | N-Formyl-GAR + 2 H+ + Tetrahydrofolate <=> 5-10-Methenyltetrahydrofolate + GAR + H2O | cytosol | 2.1.2.2 | bfs:BF9343_2139 or bfs:BF9343_0178 | -
rxn35246_c: Methenyltetrahydrofolate Cyclohydrolase | H+ + 10-Formyltetrahydrofolate <=> H2O + 5-10-Methenyltetrahydrofolate | cytosol | 3.5.4.9 | bfr:BF3219 | -
rxn32777_c: Methylenetetrahydrofolate Dehydrogenase (Nadp+) | NADPH + 5-10-Methenyltetrahydrofolate <=> NADP + 5-10-Methylenetetrahydrofolate | cytosol | 1.5.1.5 | bfr:BF3219 | -
rxn35346_c: 5-Methyltetrahydrofolate:Nad+ Oxidoreductase | NADH + H+ + 5-10-Methylenetetrahydrofolate <=> NAD + 5-Methyltetrahydrofolate | cytosol | 1.5.1.20 | bfr:BF4092 | -
rxn31870_c: 5,10-methylenetetrahydrofolate reductase (FADH)-(NADP) | NADPH + H+ + 5-10-Methylenetetrahydrofolate <=> NADP + 5-Methyltetrahydrofolate | cytosol | 1.5.1.20 | bfr:BF4092 | -
rxn01654_c: 5-Formiminotetrahydrofolate ammonia-lyase (cyclizing) | 2 H+ + 5-Formiminotetrahydrofolate <=> NH3 + 5-10-Methenyltetrahydrofolate | cytosol | 4.3.1.4 | mgin:FRZ54_10445 | -
rxn02283_c: 5-Formyltetrahydrofolate:L-glutamate N-formiminotransferase | L-Glutamate + 5-Formyltetrahydrofolate => N-Formyl-L-glutamate + H+ + Tetrahydrofolate | cytosol | 2.1.2.5 | bfs:BF9343_3864 or mgin:FRZ54_10445 | -
rxn30128_c: 10-Formyltetrahydrofolate:L-methionyl-tRNA N-formyltransferase | L-Methionyl-tRNA + 10-Formyltetrahydrofolate <=> N-Formylmethionyl-tRNA + H+ + Tetrahydrofolate | cytosol | 2.1.2.9 | bfg:BF638R_3744 or srb:P148_SR1C001G0826 or exm:U719_10860 | -
rxn31923_c: Formate--Tetrahydrofolate Ligase | ATP + Formate + Tetrahydrofolate <=> ADP + Phosphate + 10-Formyltetrahydrofolate | cytosol | 6.3.4.3 | bfr:BF2202 | -
rxn12649_c: 5,6,7,8-Tetrahydrofolate:Nadp+ Oxidoreductase | Folate + 2 NADPH + 2 H+ <=> 2 NADP + Tetrahydrofolate | cytosol | 1.5.1.3 | bfs:BF9343_3431 | -
rxn30104_c: 5,6,7,8-tetrahydrofolate:NADP+ oxidoreductase | NADP + Tetrahydrofolate <=> NADPH + H+ + Dihydrofolate | cytosol | 1.5.1.3 | bfs:BF9343_3431 | -
rxn01601_c: Dihydrofolate:NAD+ oxidoreductase | NAD + Dihydrofolate <=> NADH + H+ + Folate | cytosol | 1.5.1.3 | bfs:BF9343_3431 | -
rxn14120_c: 5,6,7,8-Tetrahydrofolate:NAD+ oxidoreductase | 2 NAD + Tetrahydrofolate <=> 2 NADH + 2 H+ + Folate | cytosol | 1.5.1.3 | bfs:BF9343_3431 | -
rxn01602_c: Dihydrofolate:NADP+ oxidoreductase | NADP + Dihydrofolate <=> NADPH + H+ + Folate | cytosol | 1.5.1.3 | bfs:BF9343_3431 | -
rxn32434_c: 5,6,7,8-Tetrahydrofolate:NAD+ oxidoreductase | NADH + H+ + Dihydrofolate <=> NAD + Tetrahydrofolate | cytosol | 1.5.1.3 | bfs:BF9343_3431 | -
rxn24149_c: RXN-6321 | H+ + 5-Formyltetrahydrofolate => H2O + 5-10-Methenyltetrahydrofolate | cytosol | 2.1.2.10 | bfr:BF1303 | -

Genes: bfs:BF9343_2139, bfs:BF9343_0178, lpil:LIP_0154, bfb:VU15_04100, bfs:BF9343_3864, mgin:FRZ54_10445, bfr:BF3219, bfg:BF638R_3744, srb:P148_SR1C001G0826, exm:U719_10860, bfr:BF4092, bfr:BF2202, bfr:BF1303, bfs:BF9343_3431